Pathway: Nitrogen metabolism - Diaphorobacter sp. JS3051
KEGG pathway dis00910
Organism: Diaphorobacter sp. JS3051 (Prokaryotes > Bacteria > Betaproteobacteria > Diaphorobacter)
Projected from a reference pathway through KEGG orthologs, so not all of it need apply to this organism.
Only part of this genome's gene assignments is listed here.
Class: Metabolism > Energy metabolism

Assimilatory nitrate reduction, nitrate => ammonia (module M00531, complete in this genome)
1) Nitrate <=> Nitrite. Nitrite + Acceptor + H2O <=> Nitrate + Reduced acceptor (R00798, EC 1.7.99.-). Catalysed by nitrate reductase / nitrite oxidoreductase, beta subunit: narH (I3K84_10840); nitrate reductase gamma subunit: narI (I3K84_10830).
2) Nitrite => Ammonia. Ammonia + 3 NAD+ + 2 H2O <=> Nitrite + 3 NADH + 3 H+ (R00787, EC 1.7.1.4). Catalysed by nitrite reductase [NAD(P)H] small subunit: nirD (I3K84_01385); nitrite reductase [NAD(P)H] large subunit: I3K84_01390. Alternatively: Ammonia + 3 NADP+ + 2 H2O <=> Nitrite + 3 NADPH + 3 H+ (R00789, EC 1.7.1.4). Catalysed by nitrite reductase [NAD(P)H] small subunit: nirD; nitrite reductase [NAD(P)H] large subunit: I3K84_01390.

Further reactions
Nitrous oxide => Nitrogen. Nitrogen + 2 Ferricytochrome c + H2O <=> Nitrous oxide + 2 Ferrocytochrome c + 2 H+ (R02804, EC 1.7.2.4). Catalysed by nitrous-oxide reductase: I3K84_18220.
Nitrate => Nitrite. Nitrate + Hydroquinone <=> Nitrite + Quinone + H2O (R09497, EC 1.7.5.1). Catalysed by nitrate reductase / nitrite oxidoreductase, beta subunit: narH; nitrate reductase gamma subunit: narI.
Ammonia => L-Glutamine. ATP + L-Glutamate + Ammonia <=> ADP + Orthophosphate + L-Glutamine (R00253, EC 6.3.1.2). Catalysed by glutamine synthetase: glnA (I3K84_18490).
L-Glutamate <=> Ammonia. L-Glutamate + NADP+ + H2O <=> 2-Oxoglutarate + Ammonia + NADPH + H+ (R00248, EC 1.4.1.4). Catalysed by glutamate dehydrogenase (NADP+): gdhA (I3K84_17395).

Other genes on the map
I3K84_01430: ABC transporter substrate-binding protein [K15576]
ntrB (I3K84_01425): nitrate/nitrite transport system permease protein [K15577]

Modules complete in this genome
Denitrification, nitrate => nitrogen (M00529)
Assimilatory nitrate reduction, nitrate => ammonia (M00531)
